Cholesterol metabolism in Acinetobacter baumannii AB 909 02 7
Subsystem of AGORA2 Acinetobacter baumannii AB 909 02 7, a genome-scale metabolic model of Acinetobacter baumannii AB 909 02 7, version 2.01. It holds 3 reactions and 2 genes.

reaction | equation | compartment | EC | gene rule | PMID
DMATT: Dimethylallyltranstransferase | Dimethylallyl diphosphate + Isopentenyl diphosphate → Geranyl diphosphate + Diphosphate | cytosol | 2.5.1.1 | unknown gene and B766_RS0100350 and unknown genes | -
GRTT: Geranyltranstransferase | Geranyl diphosphate + Isopentenyl diphosphate → Farnesyl diphosphate + Diphosphate | cytosol | 2.5.1.10 | B766_RS0100350 and unknown genes | -
FT: Farnesyltranstransferase (Trans, Trans, Cis-Geranylgeranyl Diphosphate-Generating) | Farnesyl diphosphate + Isopentenyl diphosphate → Diphosphate + trans,trans,cis-Geranylgeranyl diphosphate | cytosol | 2.5.1.- | B766_RS0112840 | -

Genes: B766_RS0100350, B766_RS0112840